One subsystem of AGORA2 Salmonella enterica subsp enterica serovar Typhimurium str UK 1, a genome-scale metabolic model of Salmonella enterica subsp enterica serovar Typhimurium str UK 1, version 2.01: 203 reactions and 69 genes (part 2 of 2).

104. isotetradecanoyl-glycerol-3-phosphate O-acyltransferase, EC 2.3.1.15
   Glycerol 3-phosphate + H+ + fa1coa,Iso-C14:0 CoA Isotetradecanoyl-CoA -> 1-isotetradecanoyl-sn-glycerol 3-phosphate (12-methyl-tridecanoyl, iso-C14) + CoA  (cytosol)
   Genes: (WP_001272784.1 or STMUK_RS21335) or (STMUK_RS05885 and STMUK_RS16205)

105. isotetradecanoyl-1-acylglycerol-3-phosphate O-acyltransferase, EC 2.3.1.51
   1-isotetradecanoyl-sn-glycerol 3-phosphate (12-methyl-tridecanoyl, iso-C14) + fa1coa,Iso-C14:0 CoA Isotetradecanoyl-CoA -> CoA + H+ + 1,2-diisotetradecanoyl-sn-glycerol 3-phosphate (12-methyl-tridecanoyl, iso-C14)  (cytosol)
   Genes: STMUK_RS16035 or WP_000965730.1

106. isotetradecanoyl-phosphatidate cytidylyltransferase, EC 2.7.7.41
   CTP + H+ + 1,2-diisotetradecanoyl-sn-glycerol 3-phosphate (12-methyl-tridecanoyl, iso-C14) -> CDP-1,2-diisotetradecanoylglycerol (12-methyl-tridecanoyl, iso-C14) + Diphosphate  (cytosol)
   Genes: WP_000922422.1 or STMUK_RS01125

107. isotetradecanoyl-CDPdiacylglycerolsn-glycerol-3-phosphate 3-phosphatidyltransferase, EC 2.7.8.5
   CDP-1,2-diisotetradecanoylglycerol (12-methyl-tridecanoyl, iso-C14) + Glycerol 3-phosphate -> CMP + H+ + Phosphatidylglycerophosphate (12-methyltridecanoyl, iso-C14)  (cytosol)
   Genes: STMUK_RS09740 or WP_001160192.1

108. isotetradecanoyl-Phosphatidylglycerophosphate phosphohydrolase, EC 3.1.3.27
   H2O + Phosphatidylglycerophosphate (12-methyltridecanoyl, iso-C14) -> Phosphatidylglycerol (12-methyltridecanoyl, iso-C14) + phosphate  (cytosol)
   Genes: (WP_000154063.1 or STMUK_RS02150) or (WP_000948651.1 or STMUK_RS08555)

109. isotetradecanoyl-CDPdiacylglycerol-serine O-phosphatidyltransferase, EC 2.7.8.8
   CDP-1,2-diisotetradecanoylglycerol (12-methyl-tridecanoyl, iso-C14) + L-serine -> CMP + H+ + Phosphatidylserine (12-methyl-tridecanoyl, iso-C14)  (cytosol)
   Genes: STMUK_RS13615

110. isotetradecanoyl-phosphatidylserine decarboxylase, EC 4.1.1.65
   H+ + Phosphatidylserine (12-methyl-tridecanoyl, iso-C14) -> CO2 + Phosphatidylethanolamine (12-methyl-tridecanoyl, iso-C14)  (cytosol)
   Genes: STMUK_RS21925

111. isopentadecanoyl-glycerol-3-phosphate O-acyltransferase, EC 2.3.1.15
   Glycerol 3-phosphate + H+ + fa3coa,Iso-C15:0 CoA Isopentadecanoyl-CoA -> 1-isopentadecanoyl-sn-glycerol 3-phosphate (13-methyl-tetradecanoyl, iso-C15) + CoA  (cytosol)
   Genes: (WP_001272784.1 or STMUK_RS21335) or (STMUK_RS05885 and STMUK_RS16205)

112. isopentadecanoyl-1-acylglycerol-3-phosphate O-acyltransferase, EC 2.3.1.51
   1-isopentadecanoyl-sn-glycerol 3-phosphate (13-methyl-tetradecanoyl, iso-C15) + fa3coa,Iso-C15:0 CoA Isopentadecanoyl-CoA -> CoA + H+ + 1,2-diisopentadecanoyl-sn-glycerol 3-phosphate (13-methyl-tetradecanoyl, iso-C15)  (cytosol)
   Genes: STMUK_RS16035 or WP_000965730.1

113. isopentadecanoyl-phosphatidate cytidylyltransferase, EC 2.7.7.41
   CTP + H+ + 1,2-diisopentadecanoyl-sn-glycerol 3-phosphate (13-methyl-tetradecanoyl, iso-C15) -> CDP-1,2-diisopentadecanoylglycerol (13-methyl-tetradecanoyl, iso-C15) + Diphosphate  (cytosol)
   Genes: WP_000922422.1 or STMUK_RS01125

114. isopentadecanoyl-CDPdiacylglycerolsn-glycerol-3-phosphate 3-phosphatidyltransferase, EC 2.7.8.5
   CDP-1,2-diisopentadecanoylglycerol (13-methyl-tetradecanoyl, iso-C15) + Glycerol 3-phosphate -> CMP + H+ + Phosphatidylglycerophosphate (13-methyltetradecanoyl, iso-C15)  (cytosol)
   Genes: WP_001160192.1 or STMUK_RS09740

115. isopentadecanoyl-Phosphatidylglycerophosphate phosphohydrolase, EC 3.1.3.27
   H2O + Phosphatidylglycerophosphate (13-methyltetradecanoyl, iso-C15) -> Phosphatidylglycerol (13-methyltetradecanoyl, iso-C15) + phosphate  (cytosol)
   Genes: (WP_000154063.1 or STMUK_RS02150) or (WP_000948651.1 or STMUK_RS08555)

116. isopentadecanoyl-CDPdiacylglycerol-serine O-phosphatidyltransferase, EC 2.7.8.8
   CDP-1,2-diisopentadecanoylglycerol (13-methyl-tetradecanoyl, iso-C15) + L-serine -> CMP + H+ + Phosphatidylserine (13-methyl-tetradecanoyl, iso-C15)  (cytosol)
   Genes: STMUK_RS13615

117. isopentadecanoyl-phosphatidylserine decarboxylase, EC 4.1.1.65
   H+ + Phosphatidylserine (13-methyl-tetradecanoyl, iso-C15) -> CO2 + Phosphatidylethanolamine (13-methyl-tetradecanoyl, iso-C15)  (cytosol)
   Genes: STMUK_RS21925

118. isohexadecanoyl-glycerol-3-phosphate O-acyltransferase, EC 2.3.1.15
   Glycerol 3-phosphate + H+ + fa6coa,Iso-C16:0 CoA Isohexadecanoyl-CoA -> 1-isohexadecanoyl-sn-glycerol 3-phosphate (14-methyl-pentadecanoyl, iso-C16) + CoA  (cytosol)
   Genes: (WP_001272784.1 or STMUK_RS21335) or (STMUK_RS16205 and STMUK_RS05885)

119. isohexadecanoyl-1-acylglycerol-3-phosphate O-acyltransferase, EC 2.3.1.51
   1-isohexadecanoyl-sn-glycerol 3-phosphate (14-methyl-pentadecanoyl, iso-C16) + fa6coa,Iso-C16:0 CoA Isohexadecanoyl-CoA -> CoA + H+ + 1,2-diisohexadecanoyl-sn-glycerol 3-phosphate (14-methyl-pentadecanoyl, iso-C16)  (cytosol)
   Genes: STMUK_RS16035 or WP_000965730.1

120. isohexadecanoyl-phosphatidate cytidylyltransferase, EC 2.7.7.41
   CTP + H+ + 1,2-diisohexadecanoyl-sn-glycerol 3-phosphate (14-methyl-pentadecanoyl, iso-C16) -> CDP-1,2-diisohexadecanoylglycerol (14-methyl-pentadecanoyl, iso-C16) + Diphosphate  (cytosol)
   Genes: WP_000922422.1 or STMUK_RS01125

121. isohexadecanoyl-CDPdiacylglycerolsn-glycerol-3-phosphate 3-phosphatidyltransferase, EC 2.7.8.5
   CDP-1,2-diisohexadecanoylglycerol (14-methyl-pentadecanoyl, iso-C16) + Glycerol 3-phosphate -> CMP + H+ + Phosphatidylglycerophosphate (14-methylpentadecanoyl, iso-C16)  (cytosol)
   Genes: STMUK_RS09740 or WP_001160192.1

122. isohexadecanoyl-Phosphatidylglycerophosphate phosphohydrolase, EC 3.1.3.27
   H2O + Phosphatidylglycerophosphate (14-methylpentadecanoyl, iso-C16) -> Phosphatidylglycerol (14-methylpentadecanoyl, iso-C16) + phosphate  (cytosol)
   Genes: (STMUK_RS02150 or WP_000154063.1) or (WP_000948651.1 or STMUK_RS08555)

123. isohexadecanoyl-CDPdiacylglycerol-serine O-phosphatidyltransferase, EC 2.7.8.8
   CDP-1,2-diisohexadecanoylglycerol (14-methyl-pentadecanoyl, iso-C16) + L-serine -> CMP + H+ + Phosphatidylserine (14-methyl-pentadecanoyl, iso-C16)  (cytosol)
   Genes: STMUK_RS13615

124. isohexadecanoyl-phosphatidylserine decarboxylase, EC 4.1.1.65
   H+ + Phosphatidylserine (14-methyl-pentadecanoyl, iso-C16) -> CO2 + Phosphatidylethanolamine (14-methyl-pentadecanoyl, iso-C16)  (cytosol)
   Genes: STMUK_RS21925

125. isoheptadecanoyl-glycerol-3-phosphate O-acyltransferase, EC 2.3.1.15
   Glycerol 3-phosphate + fa11coa, Iso-C17:0 CoA Isoheptadecanoyl-CoA -> 1-isoheptadecanoyl-sn-glycerol 3-phosphate (15-methyl-hexadecanoyl, iso-C17) + CoA  (cytosol)
   Genes: (WP_001272784.1 or STMUK_RS21335) or (STMUK_RS05885 and STMUK_RS16205)

126. isoheptadecanoyl-1-acylglycerol-3-phosphate O-acyltransferase, EC 2.3.1.51
   1-isoheptadecanoyl-sn-glycerol 3-phosphate (15-methyl-hexadecanoyl, iso-C17) + fa11coa, Iso-C17:0 CoA Isoheptadecanoyl-CoA -> CoA + 1,2-diisoheptadecanoyl-sn-glycerol 3-phosphate (15-methyl-hexadecanoyl, iso-C17)  (cytosol)
   Genes: STMUK_RS16035 or WP_000965730.1

127. isoheptadecanoyl-phosphatidate cytidylyltransferase, EC 2.7.7.41
   CTP + H+ + 1,2-diisoheptadecanoyl-sn-glycerol 3-phosphate (15-methyl-hexadecanoyl, iso-C17) -> CDP-1,2-diisoheptadecanoylglycerol (15-methyl-hexadecanoyl, iso-C17) + Diphosphate  (cytosol)
   Genes: WP_000922422.1 or STMUK_RS01125

128. isoheptadecanoyl-CDPdiacylglycerolsn-glycerol-3-phosphate 3-phosphatidyltransferase, EC 2.7.8.5
   CDP-1,2-diisoheptadecanoylglycerol (15-methyl-hexadecanoyl, iso-C17) + Glycerol 3-phosphate -> CMP + H+ + Phosphatidylglycerophosphate (15-methyl-hexadecanoyl, iso-C17)  (cytosol)
   Genes: STMUK_RS09740 or WP_001160192.1

129. isoheptadecanoyl-Phosphatidylglycerophosphate phosphohydrolase, EC 3.1.3.27
   H2O + Phosphatidylglycerophosphate (15-methyl-hexadecanoyl, iso-C17) -> Phosphatidylglycerol (15-methyl-hexadecanoyl, iso-C17) + phosphate  (cytosol)
   Genes: (WP_000154063.1 or STMUK_RS02150) or (STMUK_RS08555 or WP_000948651.1)

130. isoheptadecanoyl-CDPdiacylglycerol-serine O-phosphatidyltransferase, EC 2.7.8.8
   CDP-1,2-diisoheptadecanoylglycerol (15-methyl-hexadecanoyl, iso-C17) + L-serine -> CMP + H+ + Phosphatidylserine (15-methyl-hexadecanoyl, iso-C17)  (cytosol)
   Genes: STMUK_RS13615

131. isoheptadecanoyl-phosphatidylserine decarboxylase, EC 4.1.1.65
   H+ + Phosphatidylserine (15-methyl-hexadecanoyl, iso-C17) -> CO2 + Phosphatidylethanolamine (15-methyl-hexadecanoyl, iso-C17)  (cytosol)
   Genes: STMUK_RS21925

132. Glycerol-3-Phosphate Dehydrogenase (NAD), EC 1.1.1.94
   Glycerol 3-phosphate + NAD+ <-> Dihydroxyacetone phosphate + H+ + NADH  (cytosol)
   Genes: STMUK_RS18665 or STMUK_RS18665

133. Alkaline Phosphatase, EC 3.1.3.1
   Dihydroxyacetone phosphate + H2O -> glycerone + phosphate  (cytosol)
   Genes: WP_000174970.1 or (WP_000985572.1 or WP_010988986.1 or WP_000217910.1)

134. Acyl-CoA:glycerone-phosphate O-acyltransferase
   Acyl coenzyme A + Dihydroxyacetone phosphate <-> 1-acylglycerone 3-phosphate(2-) + CoA + H+  (cytosol)
   Genes: STMUK_RS21065 or WP_001122767.1

135. glycerol-3-phosphate dehydrogenase (NADP), EC 1.1.1.94
   Glycerol 3-phosphate + NADP+ -> Dihydroxyacetone phosphate + H+ + NADPH  (cytosol)
   Genes: STMUK_RS18665 or STMUK_RS18665

136. glycerol-3-phosphate dehydrogenase (ubiquinone-8), EC 1.1.99.5
   Glycerol 3-phosphate + Ubiquinone-8 -> Dihydroxyacetone phosphate + Ubiquinol-8  (cytosol)
   Genes: WP_000448179.1

137. glycerol-3-phosphate dehydrogenase (menaquinone-8), EC 1.1.99.5
   Glycerol 3-phosphate + Menaquinone 8 -> Dihydroxyacetone phosphate + Menaquinol 8  (cytosol)
   Genes: STMUK_RS17785 or ((STMUK_RS11740 or WP_000667146.1) and STMUK_RS11735)

138. glycerol-3-phosphate dehydrogenase (demethylmenaquinone-8), EC 1.1.99.5
   2-Demethylmenaquinone 8 + Glycerol 3-phosphate -> 2-Demethylmenaquinol 8 + Dihydroxyacetone phosphate  (cytosol)
   Genes: STMUK_RS17785 or ((STMUK_RS11740 or WP_000667146.1) and STMUK_RS11735)

139. glycerol 3 phosphate dehydrogenase FAD irreversible
   FAD + Glycerol 3-phosphate -> Dihydroxyacetone phosphate + FADH2  (cytosol)
   Genes: (STMUK_RS11740 or WP_000667146.1) or STMUK_RS17785 or STMUK_RS11735 or WP_000448179.1

140. Phosphatidylserine syntase (n-C14:0), EC 2.7.8.8
   CDP-1,2-ditetradecanoylglycerol + L-serine -> CMP + H+ + phosphatidylserine (ditetradecanoyl, n-C14:0)  (cytosol)
   Genes: STMUK_RS13615

141. Phosphatidylserine decarboxylase (n-C14:0), EC 4.1.1.65
   H+ + phosphatidylserine (ditetradecanoyl, n-C14:0) -> CO2 + phosphatidylethanolamine (ditetradecanoyl, n-C14:0)  (cytosol)
   Genes: STMUK_RS21925

142. N-Acyl-L-amino-acid amidohydrolase
   N-Acyl-L-amino acid + H2O <-> R total + H+ + L-2-Amino acid  (cytosol)
   Genes: WP_001277825.1

143. 6-carboxyhexanoate-CoA ligase, EC 6.2.1.14
   ATP + CoA + Pimelate -> AMP + Pimeloyl-CoA + Diphosphate  (cytosol)

144. diacylglycerol kinase (n-C12:0), EC 2.7.1.107
   1,2-Diacyl-sn-glycerol (didodecanoyl, n-C12:0) + ATP -> ADP + H+ + 1,2-didodecanoyl-sn-glycerol 3-phosphate  (cytosol)
   Genes: STMUK_RS21340 or WP_000002902.1

145. diacylglycerol kinase (n-C14:0), EC 2.7.1.107
   1,2-Diacyl-sn-glycerol (ditetradecanoyl, n-C14:0) + ATP -> ADP + H+ + 1,2-ditetradecanoyl-sn-glycerol 3-phosphate  (cytosol)
   Genes: STMUK_RS21340 or WP_000002902.1

146. diacylglycerol kinase (n-C14:1), EC 2.7.1.107
   1,2-Diacyl-sn-glycerol (ditetradec-7-enoyl, n-C14:1) + ATP -> ADP + H+ + 1,2-ditetradec-7-enoyl-sn-glycerol 3-phosphate  (cytosol)
   Genes: STMUK_RS21340 or WP_000002902.1

147. diacylglycerol kinase (n-C16:0), EC 2.7.1.107
   1,2-Diacyl-sn-glycerol (dihexadecanoyl, n-C16:0) + ATP -> ADP + H+ + 1,2-dihexadecanoyl-sn-glycerol 3-phosphate  (cytosol)
   Genes: STMUK_RS21340 or WP_000002902.1

148. diacylglycerol kinase (n-C16:1), EC 2.7.1.107
   1,2-Diacyl-sn-glycerol (dihexadec-9-enoyl, n-C16:1) + ATP -> ADP + H+ + 1,2-dihexadec-9-enoyl-sn-glycerol 3-phosphate  (cytosol)
   Genes: STMUK_RS21340 or WP_000002902.1

149. diacylglycerol kinase (n-C18:0), EC 2.7.1.107
   1,2-Diacyl-sn-glycerol (dioctadecanoyl, n-C18:0) + ATP -> ADP + H+ + 1,2-dioctadecanoyl-sn-glycerol 3-phosphate  (cytosol)
   Genes: WP_000002902.1 or STMUK_RS21340

150. diacylglycerol kinase (n-C18:1), EC 2.7.1.107
   1,2-Diacyl-sn-glycerol (dioctadec-11-enoyl, n-C18:1) + ATP -> ADP + H+ + 1,2-dioctadec-11-enoyl-sn-glycerol 3-phosphate  (cytosol)
   Genes: STMUK_RS21340 or WP_000002902.1

151. Ethanolamine-Phosphate Cytidylyltransferase, EC 2.7.7.14
   (2-Aminoethyl)phosphonate + CTP + H+ -> CMP-2-aminoethylphosphonate + Diphosphate  (cytosol)
   Genes: STMUK_RS03265

152. Glycerophosphodiester Phosphodiesterase (Glycerophosphocholine), EC 3.1.4.2, 3.1.4.46
   sn-Glycero-3-phosphocholine + H2O -> Choline + Glycerol 3-phosphate + H+  (cytosol)
   Genes: (STMUK_RS17915 or WP_000073548.1 or WP_000858952.1) or STMUK_RS11725

153. Choline dehydrogenase (NADP)
   Choline + NADP+ <-> betaine aldehyde + H+ + NADPH  (cytosol)
   Genes: WP_000864924.1 or WP_000152563.1 or STMUK_RS08745 or STMUK_RS07810 or STMUK_RS22610 or WP_001058724.1

154. Phosphatidylcholine:Sterol O-Acyltransferase, EC 2.3.1.43
   cholesterol + Phosphatidylcholine -> lysophosphatidylcholine + cholesterol ester  (cytosol)
   Genes: WP_000118953.1 or STMUK_RS04030

155. Lysolecithin 2,3-acylmutase
   2-Acyl-Sn-Glycero-3-Phosphocholine <-> lysophosphatidylcholine  (cytosol)
   Genes: WP_000071169.1 or STMUK_RS16610

156. anteisoheptadecanoyl-Diacylglycerol kinase, EC 2.7.1.107
   1,2-Dianteisoheptadecanoyl-sn-glycerol + ATP -> ADP + H+ + 1,2-dianteisoheptadecanoyl-sn-glycerol 3-phosphate (14-methyl-hexadecanoyl, anteiso-C17)  (cytosol)
   Genes: STMUK_RS21340 or WP_000002902.1

157. anteisopentadecanoyl-Diacylglycerol kinase, EC 2.7.1.107
   1,2-Dianteisopentadecanoyl-sn-glycerol + ATP -> ADP + H+ + 1,2-dianteisopentadecanoyl-sn-glycerol 3-phosphate (12-methyl-tetradecanoyl, anteiso-C15)  (cytosol)
   Genes: WP_000002902.1 or STMUK_RS21340

158. isoheptadecanoyl-Diacylglycerol kinase, EC 2.7.1.107
   1,2-Diisoheptadecanoyl-sn-glycerol + ATP -> ADP + H+ + 1,2-diisoheptadecanoyl-sn-glycerol 3-phosphate (15-methyl-hexadecanoyl, iso-C17)  (cytosol)
   Genes: STMUK_RS21340 or WP_000002902.1

159. isohexadecanoyl-Diacylglycerol kinase, EC 2.7.1.107
   1,2-Diisohexadecanoyl-sn-glycerol + ATP -> ADP + H+ + 1,2-diisohexadecanoyl-sn-glycerol 3-phosphate (14-methyl-pentadecanoyl, iso-C16)  (cytosol)
   Genes: STMUK_RS21340 or WP_000002902.1

160. isopentadecanoyl-Diacylglycerol kinase, EC 2.7.1.107
   1,2-Diisopentadecanoyl-sn-glycerol + ATP -> ADP + H+ + 1,2-diisopentadecanoyl-sn-glycerol 3-phosphate (13-methyl-tetradecanoyl, iso-C15)  (cytosol)
   Genes: WP_000002902.1 or STMUK_RS21340

161. isotetradecanoyl-Diacylglycerol kinase, EC 2.7.1.107
   1,2-Diisotetradecanoyl-sn-glycerol + ATP -> ADP + H+ + 1,2-diisotetradecanoyl-sn-glycerol 3-phosphate (12-methyl-tridecanoyl, iso-C14)  (cytosol)
   Genes: STMUK_RS21340 or WP_000002902.1

162. Lysophospholipase L1 (2-acylglycerophosphoethanolamine, n-C12:0), EC 3.1.1.5
   1-Acyl-sn-glycero-3-phosphoethanolamine (n-C12:0) + H2O -> laurate + sn-Glycero-3-phosphoethanolamine + H+  (cytosol)
   Genes: STMUK_RS19960 or WP_000487685.1

163. Glycerophosphodiester phosphodiesterase (Glycerophosphoethanolamine), EC 3.1.4.46
   sn-Glycero-3-phosphoethanolamine + H2O -> Ethanolamine + Glycerol 3-phosphate + H+  (cytosol)
   Genes: (STMUK_RS17915 or WP_000858952.1 or WP_000073548.1) or STMUK_RS11725

164. Lysophospholipase L1 (2-acylglycerophosphoethanolamine, n-C14:0), EC 3.1.1.5
   1-Acyl-sn-glycero-3-phosphoethanolamine (n-C14:0) + H2O -> sn-Glycero-3-phosphoethanolamine + H+ + tetradecanoate (n-C14:0)  (cytosol)
   Genes: STMUK_RS19960 or WP_000487685.1

165. Lysophospholipase L1 (2-acylglycerophosphoethanolamine, n-C14:1), EC 3.1.1.5
   1-Acyl-sn-glycero-3-phosphoethanolamine (n-C14:1) + H2O -> sn-Glycero-3-phosphoethanolamine + H+ + tetradecenoate (n-C14:1)  (cytosol)
   Genes: STMUK_RS19960 or WP_000487685.1

166. Lysophospholipase L1 (2-acylglycerophosphoethanolamine, n-C16:0), EC 3.1.1.5
   1-Acyl-sn-glycero-3-phosphoethanolamine (n-C16:0) + H2O -> sn-Glycero-3-phosphoethanolamine + H+ + Hexadecanoate (n-C16:0)  (cytosol)
   Genes: WP_000487685.1 or STMUK_RS19960

167. Lysophospholipase L1 (2-acylglycerophosphoethanolamine, n-C16:1), EC 3.1.1.5
   1-Acyl-sn-glycero-3-phosphoethanolamine (n-C16:1) + H2O -> sn-Glycero-3-phosphoethanolamine + H+ + Hexadecenoate (n-C16:1)  (cytosol)
   Genes: STMUK_RS19960 or WP_000487685.1

168. Lysophospholipase L1 (2-acylglycerophosphoethanolamine, n-C18:0), EC 3.1.1.5
   1-Acyl-sn-glycero-3-phosphoethanolamine (n-C18:0) + H2O -> sn-Glycero-3-phosphoethanolamine + H+ + octadecanoate (n-C18:0)  (cytosol)
   Genes: STMUK_RS19960 or WP_000487685.1

169. Lysophospholipase L1 (2-acylglycerophosphoethanolamine, n-C18:1), EC 3.1.1.5
   1-Acyl-sn-glycero-3-phosphoethanolamine (n-C18:1) + H2O -> sn-Glycero-3-phosphoethanolamine + H+ + octadecenoate (n-C18:1)  (cytosol)
   Genes: STMUK_RS19960 or WP_000487685.1

170. Lysophospholipase L1 (2-acylglycerophosphoglycerol, n-C12:0), EC 3.1.1.5
   1-Acyl-sn-glycero-3-phosphoglycerol (n-C12:0) + H2O -> laurate + Glycerophosphoglycerol + H+  (cytosol)
   Genes: STMUK_RS19960 or WP_000487685.1

171. Glycerophosphodiester phosphodiesterase (Glycerophosphoglycerol), EC 3.1.4.46
   Glycerophosphoglycerol + H2O -> Glycerol 3-phosphate + Glycerol + H+  (cytosol)
   Genes: (STMUK_RS17915 or WP_000073548.1 or WP_000858952.1) or STMUK_RS11725

172. Lysophospholipase L1 (2-acylglycerophosphoglycerol, n-C14:0), EC 3.1.1.5
   1-Acyl-sn-glycero-3-phosphoglycerol (n-C14:0) + H2O -> Glycerophosphoglycerol + H+ + tetradecanoate (n-C14:0)  (cytosol)
   Genes: WP_000487685.1 or STMUK_RS19960

173. Lysophospholipase L1 (2-acylglycerophosphoglycerol, n-C14:1), EC 3.1.1.5
   1-Acyl-sn-glycero-3-phosphoglycerol (n-C14:1) + H2O -> Glycerophosphoglycerol + H+ + tetradecenoate (n-C14:1)  (cytosol)
   Genes: WP_000487685.1 or STMUK_RS19960

174. Lysophospholipase L1 (2-acylglycerophosphoglycerol, n-C16:0), EC 3.1.1.5
   1-Acyl-sn-glycero-3-phosphoglycerol (n-C16:0) + H2O -> Glycerophosphoglycerol + H+ + Hexadecanoate (n-C16:0)  (cytosol)
   Genes: WP_000487685.1 or STMUK_RS19960

175. Lysophospholipase L1 (2-acylglycerophosphoglycerol, n-C16:1), EC 3.1.1.5
   1-Acyl-sn-glycero-3-phosphoglycerol (n-C16:1) + H2O -> Glycerophosphoglycerol + H+ + Hexadecenoate (n-C16:1)  (cytosol)
   Genes: WP_000487685.1 or STMUK_RS19960

176. Lysophospholipase L1 (2-acylglycerophosphoglycerol, n-C18:0), EC 3.1.1.5
   1-Acyl-sn-glycero-3-phosphoglycerol (n-C18:0) + H2O -> Glycerophosphoglycerol + H+ + octadecanoate (n-C18:0)  (cytosol)
   Genes: STMUK_RS19960 or WP_000487685.1

177. Lysophospholipase L1 (2-acylglycerophosphoglycerol, n-C18:1), EC 3.1.1.5
   1-Acyl-sn-glycero-3-phosphoglycerol (n-C18:1) + H2O -> Glycerophosphoglycerol + H+ + octadecenoate (n-C18:1)  (cytosol)
   Genes: STMUK_RS19960 or WP_000487685.1

178. Lysophospholipase L2 (2-acylglycerophosphotidate, n-C12:0), EC 3.1.1.5
   2-dodecanoyl-sn-glycerol 3-phosphate + H2O -> laurate + Glycerol 3-phosphate + 2 H+  (cytosol)
   Genes: WP_000487685.1 or STMUK_RS19960

179. Lysophospholipase L2 (2-acylglycerophosphotidate, n-C14:0), EC 3.1.1.5
   2-tetradecanoyl-sn-glycerol 3-phosphate + H2O -> Glycerol 3-phosphate + 2 H+ + tetradecanoate (n-C14:0)  (cytosol)
   Genes: STMUK_RS19960 or WP_000487685.1

180. Lysophospholipase L2 (2-acylglycerophosphotidate, n-C14:1), EC 3.1.1.5
   2-tetradec-7-enoyl-sn-glycerol 3-phosphate + H2O -> Glycerol 3-phosphate + 2 H+ + tetradecenoate (n-C14:1)  (cytosol)
   Genes: STMUK_RS19960 or WP_000487685.1

181. Lysophospholipase L2 (2-acylglycerophosphotidate, n-C16:0), EC 3.1.1.5
   2-hexadecanoyl-sn-glycerol 3-phosphate + H2O -> Glycerol 3-phosphate + 2 H+ + Hexadecanoate (n-C16:0)  (cytosol)
   Genes: WP_000487685.1 or STMUK_RS19960

182. Lysophospholipase L2 (2-acylglycerophosphotidate, n-C16:1), EC 3.1.1.5
   2-hexadec-9-enoyl-sn-glycerol 3-phosphate + H2O -> Glycerol 3-phosphate + 2 H+ + Hexadecenoate (n-C16:1)  (cytosol)
   Genes: STMUK_RS19960 or WP_000487685.1

183. Lysophospholipase L2 (2-acylglycerophosphotidate, n-C18:0), EC 3.1.1.5
   2-octadecanoyl-sn-glycerol 3-phosphate + H2O -> Glycerol 3-phosphate + 2 H+ + octadecanoate (n-C18:0)  (cytosol)
   Genes: STMUK_RS19960 or WP_000487685.1

184. Lysophospholipase L2 (2-acylglycerophosphotidate, n-C18:1), EC 3.1.1.5
   2-octadec-11-enoyl-sn-glycerol 3-phosphate + H2O -> Glycerol 3-phosphate + 2 H+ + octadecenoate (n-C18:1)  (cytosol)
   Genes: STMUK_RS19960 or WP_000487685.1

185. Lysophospholipase L2 (2-acylglycerophosphoethanolamine, n-C12:0), EC 3.1.1.5
   2-Acyl-sn-glycero-3-phosphoethanolamine (n-C12:0) + H2O -> laurate + sn-Glycero-3-phosphoethanolamine + H+  (cytosol)
   Genes: WP_000487685.1 or STMUK_RS19960

186. Lysophospholipase L2 (2-acylglycerophosphoethanolamine, n-C14:0), EC 3.1.1.5
   2-Acyl-sn-glycero-3-phosphoethanolamine (n-C14:0) + H2O -> sn-Glycero-3-phosphoethanolamine + H+ + tetradecanoate (n-C14:0)  (cytosol)
   Genes: STMUK_RS19960 or WP_000487685.1

187. Lysophospholipase L2 (2-acylglycerophosphoethanolamine, n-C14:1), EC 3.1.1.5
   2-Acyl-sn-glycero-3-phosphoethanolamine (n-C14:1) + H2O -> sn-Glycero-3-phosphoethanolamine + H+ + tetradecenoate (n-C14:1)  (cytosol)
   Genes: WP_000487685.1 or STMUK_RS19960

188. Lysophospholipase L2 (2-acylglycerophosphoethanolamine, n-C16:0), EC 3.1.1.5
   2-Acyl-sn-glycero-3-phosphoethanolamine (n-C16:0) + H2O -> sn-Glycero-3-phosphoethanolamine + H+ + Hexadecanoate (n-C16:0)  (cytosol)
   Genes: STMUK_RS19960 or WP_000487685.1

189. Lysophospholipase L2 (2-acylglycerophosphoethanolamine, n-C16:1), EC 3.1.1.5
   2-Acyl-sn-glycero-3-phosphoethanolamine (n-C16:1) + H2O -> sn-Glycero-3-phosphoethanolamine + H+ + Hexadecenoate (n-C16:1)  (cytosol)
   Genes: STMUK_RS19960 or WP_000487685.1

190. Lysophospholipase L2 (2-acylglycerophosphoethanolamine, n-C18:0), EC 3.1.1.5
   2-Acyl-sn-glycero-3-phosphoethanolamine (n-C18:0) + H2O -> sn-Glycero-3-phosphoethanolamine + H+ + octadecanoate (n-C18:0)  (cytosol)
   Genes: STMUK_RS19960 or WP_000487685.1

191. Lysophospholipase L2 (2-acylglycerophosphoethanolamine, n-C18:1), EC 3.1.1.5
   2-Acyl-sn-glycero-3-phosphoethanolamine (n-C18:1) + H2O -> sn-Glycero-3-phosphoethanolamine + H+ + octadecenoate (n-C18:1)  (cytosol)
   Genes: WP_000487685.1 or STMUK_RS19960

192. Lysophospholipase L2 (2-acylglycerophosphoglycerol, n-C12:0), EC 3.1.1.5
   2-Acyl-sn-glycero-3-phosphoglycerol (n-C12:0) + H2O -> laurate + Glycerophosphoglycerol + H+  (cytosol)
   Genes: WP_000487685.1 or STMUK_RS19960

193. Lysophospholipase L2 (2-acylglycerophosphoglycerol, n-C14:0), EC 3.1.1.5
   2-Acyl-sn-glycero-3-phosphoglycerol (n-C14:0) + H2O -> Glycerophosphoglycerol + H+ + tetradecanoate (n-C14:0)  (cytosol)
   Genes: STMUK_RS19960 or WP_000487685.1

194. Lysophospholipase L2 (2-acylglycerophosphoglycerol, n-C14:1), EC 3.1.1.5
   2-Acyl-sn-glycero-3-phosphoglycerol (n-C14:1) + H2O -> Glycerophosphoglycerol + H+ + tetradecenoate (n-C14:1)  (cytosol)
   Genes: STMUK_RS19960 or WP_000487685.1

195. Lysophospholipase L2 (2-acylglycerophosphoglycerol, n-C16:0), EC 3.1.1.5
   2-Acyl-sn-glycero-3-phosphoglycerol (n-C16:0) + H2O -> Glycerophosphoglycerol + H+ + Hexadecanoate (n-C16:0)  (cytosol)
   Genes: WP_000487685.1 or STMUK_RS19960

196. Lysophospholipase L2 (2-acylglycerophosphoglycerol, n-C16:1), EC 3.1.1.5
   2-Acyl-sn-glycero-3-phosphoglycerol (n-C16:1) + H2O -> Glycerophosphoglycerol + H+ + Hexadecenoate (n-C16:1)  (cytosol)
   Genes: STMUK_RS19960 or WP_000487685.1

197. Lysophospholipase L2 (2-acylglycerophosphoglycerol, n-C18:0), EC 3.1.1.5
   2-Acyl-sn-glycero-3-phosphoglycerol (n-C18:0) + H2O -> Glycerophosphoglycerol + H+ + octadecanoate (n-C18:0)  (cytosol)
   Genes: WP_000487685.1 or STMUK_RS19960

198. Lysophospholipase L2 (2-acylglycerophosphoglycerol, n-C18:1), EC 3.1.1.5
   2-Acyl-sn-glycero-3-phosphoglycerol (n-C18:1) + H2O -> Glycerophosphoglycerol + H+ + octadecenoate (n-C18:1)  (cytosol)
   Genes: WP_000487685.1 or STMUK_RS19960

199. Serine-phosphoethanolamine ethanolaminephosphohydrolase
   H2O + Serine phosphoethanolamine <-> O-phosphonatoethanaminium(1-) + H+ + L-serine  (cytosol)
   Genes: STMUK_RS16085

200. Phosphoethanolamine Cytidyltransferase, EC 2.7.7.14
   CTP + O-phosphonatoethanaminium(1-) + H+ -> CDP-ethanolamine(1-) + Diphosphate  (cytosol)
   Genes: STMUK_RS03265

201. Alkyl Acylglycerol Phosphoethanolamine Transferase
   1-alkyl 2-acylglycerol + CDP-ethanolamine(1-) + H+ -> 1-alkyl 2-acylglycerol 3-phosphoethanolamine + CMP + H2O  (cytosol)
   Genes: STMUK_RS00635 or WP_000964141.1

202. S-Adenosyl-L-Methionine:Ethanolamine-Phosphate N-Methyltransferase, EC 2.1.1.103
   S-Adenosyl-L-methionine + O-phosphonatoethanaminium(1-) <-> N-methylethanolaminium phosphate(1-) + S-Adenosyl-L-homocysteine + H+  (cytosol)
   Genes: WP_000138962.1

203. CTP:N-methylethanolamine-phosphate cytidylyltransferase
   N-methylethanolaminium phosphate(1-) + CTP + H+ <-> CDP-N-methylethanolamine + Diphosphate  (cytosol)
   Genes: WP_000741650.1 or STMUK_RS14785

Subsystem: Glycerophospholipid metabolism